Cardiolipin Biosynthesis CL(i-13:0/25:0/25:0/a-25:0) (SMP0288274, PW290154)

Organism: Homo sapiens
Category: Metabolic

Summary
Cardiolipin (CL) is an important component of the inner mitochondrial membrane where it constitutes about 20% of the total lipid composition. It is essential for the optimal function of numerous enzymes that are involved in mitochondrial energy metabolism (Wikipedia). Cardiolipin biosynthesis occurs mainly in the mitochondria, but there also exists an alternative synthesis route for CDP-diacylglycerol that takes place in the endoplasmic reticulum. This second route may supplement this pathway. All membrane-localized enzymes are coloured dark green in the image. First, dihydroxyacetone phosphate (or glycerone phosphate) from glycolysis is used by the cytosolic enzyme glycerol-3-phosphate dehydrogenase [NAD(+)] to synthesize sn-glycerol 3-phosphate. Second, the mitochondrial outer membrane enzyme glycerol-3-phosphate acyltransferase esterifies an acyl-group to the sn-1 position of sn-glycerol 3-phosphate to form 1-acyl-sn-glycerol 3-phosphate (lysophosphatidic acid or LPA). Third, the enzyme 1-acyl-sn-glycerol-3-phosphate acyltransferase converts LPA into phosphatidic acid (PA or 1,2-diacyl-sn-glycerol 3-phosphate) by esterifying an acyl-group to the sn-2 position of the glycerol backbone. PA is then transferred to the inner mitochondrial membrane to continue cardiolipin synthesis. Fourth, magnesium-dependent phosphatidate cytidylyltransferase catalyzes the conversion of PA into CDP-diacylglycerol. Fifth, CDP-diacylglycerol--glycerol-3-phosphate 3-phosphatidyltransferase synthesizes phosphatidylglycerophosphate (PGP). Sixth, phosphatidylglycerophosphatase and protein-tyrosine phosphatase dephosphorylates PGP to form phosphatidylglycerol (PG). Last, cardiolipin synthase catalyzes the synthesis of cardiolipin by transferring a phosphatidyl group from a second CDP-diacylglycerol to PG. It requires a divalent metal cation cofactor.

Proteins
Glycerol-3-phosphate dehydrogenase [NAD(+)], cytoplasmic (GPD1, P21695); 1-Acyl-sn-glycerol-3-phosphate acyltransferase epsilon (AGPAT5, Q9NUQ2); Phosphatidate cytidylyltransferase 2 (CDS2, O95674); CDP-diacylglycerol--glycerol-3-phosphate 3-phosphatidyltransferase, mitochondrial (PGS1, Q32NB8); Phosphatidylglycerophosphatase and protein-tyrosine phosphatase 1 (PTPMT1, Q8WUK0); Cardiolipin synthase (CRLS1, Q9UJA2); Glycerol-3-phosphate acyltransferase

Genes in the diagram
GPAM

Metabolites
Coenzyme A; Cytidine monophosphate; Cytidine triphosphate; Dihydroxyacetone phosphate; Glycerol 3-phosphate; Hydrogen Ion; Isotridecanoyl-CoA; LysoPA(i-13:0/0:0); NAD; NADH; Pentacosanoyl-CoA; PG(16:0/16:0); Phosphate; Pyrophosphate; Water

Reactions among these elements
1. Dihydroxyacetone phosphate + NADH => Glycerol 3-phosphate + NAD; enzyme: Glycerol-3-phosphate dehydrogenase [NAD(+)], cytoplasmic (GPD1)
2. Isotridecanoyl-CoA + Glycerol 3-phosphate => Coenzyme A + LysoPA(i-13:0/0:0); enzyme: Glycerol-3-phosphate acyltransferase (GPAM)

References
PMID 16678169, PMID 21173190, PMID 22409430, PMID 18238778, PMID 16460752, PMID 24549054, PMID 7772607, PMID 14702039, PMID 17974005